Pathway: Nitrotoluene degradation - Methanococcus maripaludis C7
KEGG pathway mmz00633
Organism: Methanococcus maripaludis C7 (Prokaryotes > Archaea > Methanobacteriota > Methanococcus)
Genes are placed on KEGG's reference pathway by orthology. The organism may not use every step.
Class: Metabolism > Xenobiotics biodegradation and metabolism

## Reactions
- 2,4-Diamino-6-nitrotoluene <=> 2,4-Diamino-6-hydroxylaminotoluene (R08034, EC 1.2.7.1). Catalysed by pyruvate ferredoxin oxidoreductase alpha subunit: MmarC7_0749; pyruvate ferredoxin oxidoreductase beta subunit: MmarC7_0748; pyruvate ferredoxin oxidoreductase delta subunit: MmarC7_0750; pyruvate ferredoxin oxidoreductase gamma subunit: MmarC7_0751; anaerobic carbon-monoxide dehydrogenase iron sulfur subunit: MmarC7_0746, MmarC7_0747.
